SRR9274718.asm1 (Gibbons-Lab/2021_microbiome_course_data): Nucleotides and nucleic acids
Organism: an organism or community that the file does not name
3 reactions and 2 genes.
The model file names no subsystems; reactions are grouped by the subsystem or pathway that their identifiers have in BiGG, VMH, KEGG or MetaCyc, so a group may be only a fragment of its pathway.

1. Phosphoribosylformylglycinamidine synthase (PRFGS_1), EC 6.3.5.3
   ATP + N2-Formyl-N1-(5-phospho-D-ribosyl)glycinamide + L-Glutamine + H2O → ADP + 2-(Formamido)-N1-(5-phospho-D-ribosyl)acetamidine + L-Glutamate + 2 H+ + Phosphate  (cytosol)
   Genes: k141_6_6

2. Phosphoribosylaminoimidazole synthetase (PRAIS_1), EC 6.3.3.1
   ATP + 2-(Formamido)-N1-(5-phospho-D-ribosyl)acetamidine → ADP + 5-amino-1-(5-phospho-D-ribosyl)imidazole + H+ + Phosphate  (cytosol)
   Genes: k141_6_10

3. Uricase (URIC), EC 1.7.3.3
   2 H2O + O2 + Urate → Allantoin + CO2 + Hydrogen peroxide  (cytosol)